Organism: Arabidopsis thaliana

Reactions catalysed:
TG(20:1(11Z)/20:1(13Z)/22:0) + Water => Hydrogen Ion + DG(20:1(11Z)/20:1(13Z)/0:0) + Behenic acid
TG(20:1(11Z)/20:1(13Z)/22:1(13Z)) + Water => Hydrogen Ion + DG(20:1(11Z)/20:1(13Z)/0:0) + Erucic acid
TG(20:1(11Z)/22:0/16:0) + Water => Hydrogen Ion + DG(20:1(11Z)/22:0/0:0) + Palmitic acid
TG(20:1(11Z)/22:0/18:0) + Water => Hydrogen Ion + DG(20:1(11Z)/22:0/0:0) + Stearic acid
TG(20:1(11Z)/22:0/18:1(9Z)) + Water => Hydrogen Ion + DG(20:1(11Z)/22:0/0:0) + Oleic acid
TG(20:1(11Z)/22:0/18:1(11Z)) + Water => Hydrogen Ion + DG(20:1(11Z)/22:0/0:0) + cis-Vaccenic acid
TG(20:1(11Z)/22:0/18:2(9Z,12Z)) + Water => Hydrogen Ion + DG(20:1(11Z)/22:0/0:0) + Linoleic acid
TG(20:1(11Z)/22:0/18:3(6Z,9Z,12Z)) + Water => Hydrogen Ion + DG(20:1(11Z)/22:0/0:0) + γ-Linolenic acid
TG(20:1(11Z)/22:0/18:3(9Z,12Z,15Z)) + Water => Hydrogen Ion + DG(20:1(11Z)/22:0/0:0) + α-Linolenic acid
TG(20:1(11Z)/22:0/20:0) + Water => Hydrogen Ion + DG(20:1(11Z)/22:0/0:0) + Arachidic acid
TG(20:1(11Z)/22:0/20:1(11Z)) + Water => Hydrogen Ion + DG(20:1(11Z)/22:0/0:0) + 11Z-Eicosenoic acid
TG(20:1(11Z)/22:0/20:1(13Z)) + Water => Hydrogen Ion + DG(20:1(11Z)/22:0/0:0) + Paullinic acid
TG(20:1(11Z)/22:0/22:0) + Water => Hydrogen Ion + DG(20:1(11Z)/22:0/0:0) + Behenic acid
TG(20:1(11Z)/22:0/22:1(13Z)) + Water => Hydrogen Ion + DG(20:1(11Z)/22:0/0:0) + Erucic acid
TG(20:1(11Z)/22:1(13Z)/16:0) + Water => Hydrogen Ion + DG(20:1(11Z)/22:1(13Z)/0:0) + Palmitic acid
TG(20:1(11Z)/22:1(13Z)/18:0) + Water => Hydrogen Ion + DG(20:1(11Z)/22:1(13Z)/0:0) + Stearic acid
TG(20:1(11Z)/22:1(13Z)/18:1(9Z)) + Water => Hydrogen Ion + DG(20:1(11Z)/22:1(13Z)/0:0) + Oleic acid
TG(20:1(11Z)/22:1(13Z)/18:1(11Z)) + Water => Hydrogen Ion + DG(20:1(11Z)/22:1(13Z)/0:0) + cis-Vaccenic acid
TG(20:1(11Z)/22:1(13Z)/18:2(9Z,12Z)) + Water => Hydrogen Ion + DG(20:1(11Z)/22:1(13Z)/0:0) + Linoleic acid
TG(20:1(11Z)/22:1(13Z)/18:3(6Z,9Z,12Z)) + Water => Hydrogen Ion + DG(20:1(11Z)/22:1(13Z)/0:0) + γ-Linolenic acid
TG(20:1(11Z)/22:1(13Z)/18:3(9Z,12Z,15Z)) + Water => Hydrogen Ion + DG(20:1(11Z)/22:1(13Z)/0:0) + α-Linolenic acid
TG(20:1(11Z)/22:1(13Z)/20:0) + Water => Hydrogen Ion + DG(20:1(11Z)/22:1(13Z)/0:0) + Arachidic acid
TG(20:1(11Z)/22:1(13Z)/20:1(11Z)) + Water => Hydrogen Ion + DG(20:1(11Z)/22:1(13Z)/0:0) + 11Z-Eicosenoic acid
TG(20:1(11Z)/22:1(13Z)/20:1(13Z)) + Water => Hydrogen Ion + DG(20:1(11Z)/22:1(13Z)/0:0) + Paullinic acid
TG(20:1(11Z)/22:1(13Z)/22:0) + Water => Hydrogen Ion + DG(20:1(11Z)/22:1(13Z)/0:0) + Behenic acid
TG(20:1(11Z)/22:1(13Z)/22:1(13Z)) + Water => Hydrogen Ion + DG(20:1(11Z)/22:1(13Z)/0:0) + Erucic acid
TG(20:1(13Z)/16:0/16:0) + Water => Hydrogen Ion + DG(20:1(13Z)/16:0/0:0) + Palmitic acid
TG(20:1(13Z)/16:0/18:0) + Water => Hydrogen Ion + DG(20:1(13Z)/16:0/0:0) + Stearic acid
TG(20:1(13Z)/16:0/18:1(9Z)) + Water => Hydrogen Ion + DG(20:1(13Z)/16:0/0:0) + Oleic acid
TG(20:1(13Z)/16:0/18:1(11Z)) + Water => Hydrogen Ion + DG(20:1(13Z)/16:0/0:0) + cis-Vaccenic acid
TG(20:1(13Z)/16:0/18:2(9Z,12Z)) + Water => Hydrogen Ion + DG(20:1(13Z)/16:0/0:0) + Linoleic acid
TG(20:1(13Z)/16:0/18:3(6Z,9Z,12Z)) + Water => Hydrogen Ion + DG(20:1(13Z)/16:0/0:0) + γ-Linolenic acid
TG(20:1(13Z)/16:0/18:3(9Z,12Z,15Z)) + Water => Hydrogen Ion + DG(20:1(13Z)/16:0/0:0) + α-Linolenic acid
TG(20:1(13Z)/16:0/20:0) + Water => Hydrogen Ion + DG(20:1(13Z)/16:0/0:0) + Arachidic acid
TG(20:1(13Z)/16:0/20:1(11Z)) + Water => Hydrogen Ion + DG(20:1(13Z)/16:0/0:0) + 11Z-Eicosenoic acid
TG(20:1(13Z)/16:0/20:1(13Z)) + Water => Hydrogen Ion + DG(20:1(13Z)/16:0/0:0) + Paullinic acid
TG(20:1(13Z)/16:0/22:0) + Water => Hydrogen Ion + DG(20:1(13Z)/16:0/0:0) + Behenic acid
TG(20:1(13Z)/16:0/22:1(13Z)) + Water => Hydrogen Ion + DG(20:1(13Z)/16:0/0:0) + Erucic acid
TG(20:1(13Z)/18:0/16:0) + Water => Hydrogen Ion + DG(20:1(13Z)/18:0/0:0) + Palmitic acid
TG(20:1(13Z)/18:0/18:0) + Water => Hydrogen Ion + DG(20:1(13Z)/18:0/0:0) + Stearic acid
TG(20:1(13Z)/18:0/18:1(9Z)) + Water => Hydrogen Ion + DG(20:1(13Z)/18:0/0:0) + Oleic acid
TG(20:1(13Z)/18:0/18:1(11Z)) + Water => Hydrogen Ion + DG(20:1(13Z)/18:0/0:0) + cis-Vaccenic acid
TG(20:1(13Z)/18:0/18:2(9Z,12Z)) + Water => Hydrogen Ion + DG(20:1(13Z)/18:0/0:0) + Linoleic acid
TG(20:1(13Z)/18:0/18:3(6Z,9Z,12Z)) + Water => Hydrogen Ion + DG(20:1(13Z)/18:0/0:0) + γ-Linolenic acid
TG(20:1(13Z)/18:0/18:3(9Z,12Z,15Z)) + Water => Hydrogen Ion + DG(20:1(13Z)/18:0/0:0) + α-Linolenic acid
TG(20:1(13Z)/18:0/20:0) + Water => Hydrogen Ion + DG(20:1(13Z)/18:0/0:0) + Arachidic acid
TG(20:1(13Z)/18:0/20:1(11Z)) + Water => Hydrogen Ion + DG(20:1(13Z)/18:0/0:0) + 11Z-Eicosenoic acid
TG(20:1(13Z)/18:0/20:1(13Z)) + Water => Hydrogen Ion + DG(20:1(13Z)/18:0/0:0) + Paullinic acid
TG(20:1(13Z)/18:0/22:0) + Water => Hydrogen Ion + DG(20:1(13Z)/18:0/0:0) + Behenic acid
TG(20:1(13Z)/18:0/22:1(13Z)) + Water => Hydrogen Ion + DG(20:1(13Z)/18:0/0:0) + Erucic acid
TG(20:1(13Z)/18:1(9Z)/16:0) + Water => Hydrogen Ion + DG(20:1(13Z)/18:1(9Z)/0:0) + Palmitic acid
TG(20:1(13Z)/18:1(9Z)/18:0) + Water => Hydrogen Ion + DG(20:1(13Z)/18:1(9Z)/0:0) + Stearic acid
TG(20:1(13Z)/18:1(9Z)/18:1(9Z)) + Water => Hydrogen Ion + DG(20:1(13Z)/18:1(9Z)/0:0) + Oleic acid
TG(20:1(13Z)/18:1(9Z)/18:1(11Z)) + Water => Hydrogen Ion + DG(20:1(13Z)/18:1(9Z)/0:0) + cis-Vaccenic acid
TG(20:1(13Z)/18:1(9Z)/18:2(9Z,12Z)) + Water => Hydrogen Ion + DG(20:1(13Z)/18:1(9Z)/0:0) + Linoleic acid
TG(20:1(13Z)/18:1(9Z)/18:3(6Z,9Z,12Z)) + Water => Hydrogen Ion + DG(20:1(13Z)/18:1(9Z)/0:0) + γ-Linolenic acid
TG(20:1(13Z)/18:1(9Z)/18:3(9Z,12Z,15Z)) + Water => Hydrogen Ion + DG(20:1(13Z)/18:1(9Z)/0:0) + α-Linolenic acid
TG(20:1(13Z)/18:1(9Z)/20:0) + Water => Hydrogen Ion + DG(20:1(13Z)/18:1(9Z)/0:0) + Arachidic acid
TG(20:1(13Z)/18:1(9Z)/20:1(11Z)) + Water => Hydrogen Ion + DG(20:1(13Z)/18:1(9Z)/0:0) + 11Z-Eicosenoic acid
TG(20:1(13Z)/18:1(9Z)/22:0) + Water => Hydrogen Ion + DG(20:1(13Z)/18:1(9Z)/0:0) + Behenic acid
TG(20:1(13Z)/18:1(9Z)/22:1(13Z)) + Water => Hydrogen Ion + DG(20:1(13Z)/18:1(9Z)/0:0) + Erucic acid
TG(20:1(13Z)/18:1(11Z)/16:0) + Water => Hydrogen Ion + DG(20:1(13Z)/18:1(11Z)/0:0) + Palmitic acid
TG(20:1(13Z)/18:1(11Z)/18:0) + Water => Hydrogen Ion + DG(20:1(13Z)/18:1(11Z)/0:0) + Stearic acid
TG(20:1(13Z)/18:1(11Z)/18:1(9Z)) + Water => Hydrogen Ion + DG(20:1(13Z)/18:1(11Z)/0:0) + Oleic acid
TG(20:1(13Z)/18:1(11Z)/18:1(11Z)) + Water => Hydrogen Ion + DG(20:1(13Z)/18:1(11Z)/0:0) + cis-Vaccenic acid
TG(20:1(13Z)/18:1(11Z)/18:2(9Z,12Z)) + Water => Hydrogen Ion + DG(20:1(13Z)/18:1(11Z)/0:0) + Linoleic acid
TG(20:1(13Z)/18:1(11Z)/18:3(6Z,9Z,12Z)) + Water => Hydrogen Ion + DG(20:1(13Z)/18:1(11Z)/0:0) + γ-Linolenic acid
TG(20:1(13Z)/18:1(11Z)/18:3(9Z,12Z,15Z)) + Water => Hydrogen Ion + DG(20:1(13Z)/18:1(11Z)/0:0) + α-Linolenic acid
TG(20:1(13Z)/18:1(11Z)/20:0) + Water => Hydrogen Ion + DG(20:1(13Z)/18:1(11Z)/0:0) + Arachidic acid
TG(20:1(13Z)/18:1(11Z)/20:1(11Z)) + Water => Hydrogen Ion + DG(20:1(13Z)/18:1(11Z)/0:0) + 11Z-Eicosenoic acid
TG(20:1(13Z)/18:1(11Z)/22:0) + Water => Hydrogen Ion + DG(20:1(13Z)/18:1(11Z)/0:0) + Behenic acid
TG(20:1(13Z)/18:1(11Z)/22:1(13Z)) + Water => Hydrogen Ion + DG(20:1(13Z)/18:1(11Z)/0:0) + Erucic acid
TG(20:1(13Z)/18:2(9Z,12Z)/16:0) + Water => Hydrogen Ion + DG(20:1(13Z)/18:2(9Z,12Z)/0:0) + Palmitic acid
TG(20:1(13Z)/18:2(9Z,12Z)/18:0) + Water => Hydrogen Ion + DG(20:1(13Z)/18:2(9Z,12Z)/0:0) + Stearic acid
TG(20:1(13Z)/18:2(9Z,12Z)/18:1(9Z)) + Water => Hydrogen Ion + DG(20:1(13Z)/18:2(9Z,12Z)/0:0) + Oleic acid
TG(20:1(13Z)/18:2(9Z,12Z)/18:1(11Z)) + Water => Hydrogen Ion + DG(20:1(13Z)/18:2(9Z,12Z)/0:0) + cis-Vaccenic acid
TG(20:1(13Z)/18:2(9Z,12Z)/18:2(9Z,12Z)) + Water => Hydrogen Ion + DG(20:1(13Z)/18:2(9Z,12Z)/0:0) + Linoleic acid
TG(20:1(13Z)/18:2(9Z,12Z)/20:0) + Water => Hydrogen Ion + DG(20:1(13Z)/18:2(9Z,12Z)/0:0) + Arachidic acid
TG(20:1(13Z)/18:2(9Z,12Z)/20:1(11Z)) + Water => Hydrogen Ion + DG(20:1(13Z)/18:2(9Z,12Z)/0:0) + 11Z-Eicosenoic acid
TG(20:1(13Z)/18:2(9Z,12Z)/20:1(13Z)) + Water => Hydrogen Ion + DG(20:1(13Z)/18:2(9Z,12Z)/0:0) + Paullinic acid
TG(20:1(13Z)/18:2(9Z,12Z)/22:0) + Water => Hydrogen Ion + DG(20:1(13Z)/18:2(9Z,12Z)/0:0) + Behenic acid
TG(20:1(13Z)/18:2(9Z,12Z)/22:1(13Z)) + Water => Hydrogen Ion + DG(20:1(13Z)/18:2(9Z,12Z)/0:0) + Erucic acid
TG(20:1(13Z)/18:3(6Z,9Z,12Z)/16:0) + Water => Hydrogen Ion + DG(20:1(13Z)/18:3(6Z,9Z,12Z)/0:0) + Palmitic acid
TG(20:1(13Z)/18:3(6Z,9Z,12Z)/18:0) + Water => Hydrogen Ion + DG(20:1(13Z)/18:3(6Z,9Z,12Z)/0:0) + Stearic acid
TG(20:1(13Z)/18:3(6Z,9Z,12Z)/18:2(9Z,12Z)) + Water => Hydrogen Ion + DG(20:1(13Z)/18:3(6Z,9Z,12Z)/0:0) + Linoleic acid
TG(20:1(13Z)/18:3(6Z,9Z,12Z)/18:3(6Z,9Z,12Z)) + Water => Hydrogen Ion + DG(20:1(13Z)/18:3(6Z,9Z,12Z)/0:0) + γ-Linolenic acid
TG(20:1(13Z)/18:3(6Z,9Z,12Z)/18:3(9Z,12Z,15Z)) + Water => Hydrogen Ion + DG(20:1(13Z)/18:3(6Z,9Z,12Z)/0:0) + α-Linolenic acid
TG(20:1(13Z)/18:3(6Z,9Z,12Z)/20:0) + Water => Hydrogen Ion + DG(20:1(13Z)/18:3(6Z,9Z,12Z)/0:0) + Arachidic acid
TG(20:1(13Z)/18:3(6Z,9Z,12Z)/20:1(11Z)) + Water => Hydrogen Ion + DG(20:1(13Z)/18:3(6Z,9Z,12Z)/0:0) + 11Z-Eicosenoic acid
TG(20:1(13Z)/18:3(6Z,9Z,12Z)/20:1(13Z)) + Water => Hydrogen Ion + DG(20:1(13Z)/18:3(6Z,9Z,12Z)/0:0) + Paullinic acid
TG(20:1(13Z)/18:3(6Z,9Z,12Z)/22:0) + Water => Hydrogen Ion + DG(20:1(13Z)/18:3(6Z,9Z,12Z)/0:0) + Behenic acid
TG(20:1(13Z)/18:3(6Z,9Z,12Z)/22:1(13Z)) + Water => Hydrogen Ion + DG(20:1(13Z)/18:3(6Z,9Z,12Z)/0:0) + Erucic acid
TG(20:1(13Z)/18:3(9Z,12Z,15Z)/16:0) + Water => Hydrogen Ion + DG(20:1(13Z)/18:3(9Z,12Z,15Z)/0:0) + Palmitic acid
TG(20:1(13Z)/18:3(9Z,12Z,15Z)/18:0) + Water => Hydrogen Ion + DG(20:1(13Z)/18:3(9Z,12Z,15Z)/0:0) + Stearic acid
TG(20:1(13Z)/18:3(9Z,12Z,15Z)/18:2(9Z,12Z)) + Water => Hydrogen Ion + DG(20:1(13Z)/18:3(9Z,12Z,15Z)/0:0) + Linoleic acid
TG(20:1(13Z)/18:3(9Z,12Z,15Z)/18:3(6Z,9Z,12Z)) + Water => Hydrogen Ion + DG(20:1(13Z)/18:3(9Z,12Z,15Z)/0:0) + γ-Linolenic acid
TG(20:1(13Z)/18:3(9Z,12Z,15Z)/18:3(9Z,12Z,15Z)) + Water => Hydrogen Ion + DG(20:1(13Z)/18:3(9Z,12Z,15Z)/0:0) + α-Linolenic acid
TG(20:1(13Z)/18:3(9Z,12Z,15Z)/20:0) + Water => Hydrogen Ion + DG(20:1(13Z)/18:3(9Z,12Z,15Z)/0:0) + Arachidic acid
TG(20:1(13Z)/18:3(9Z,12Z,15Z)/20:1(11Z)) + Water => Hydrogen Ion + DG(20:1(13Z)/18:3(9Z,12Z,15Z)/0:0) + 11Z-Eicosenoic acid
TG(20:1(13Z)/18:3(9Z,12Z,15Z)/20:1(13Z)) + Water => Hydrogen Ion + DG(20:1(13Z)/18:3(9Z,12Z,15Z)/0:0) + Paullinic acid
TG(20:1(13Z)/18:3(9Z,12Z,15Z)/22:0) + Water => Hydrogen Ion + DG(20:1(13Z)/18:3(9Z,12Z,15Z)/0:0) + Behenic acid
TG(20:1(13Z)/18:3(9Z,12Z,15Z)/22:1(13Z)) + Water => Hydrogen Ion + DG(20:1(13Z)/18:3(9Z,12Z,15Z)/0:0) + Erucic acid
TG(20:1(13Z)/20:0/16:0) + Water => Hydrogen Ion + DG(20:1(13Z)/20:0/0:0) + Palmitic acid
TG(20:1(13Z)/20:0/18:0) + Water => Hydrogen Ion + DG(20:1(13Z)/20:0/0:0) + Stearic acid
TG(20:1(13Z)/20:0/18:1(9Z)) + Water => Hydrogen Ion + DG(20:1(13Z)/20:0/0:0) + Oleic acid
TG(20:1(13Z)/20:0/18:1(11Z)) + Water => Hydrogen Ion + DG(20:1(13Z)/20:0/0:0) + cis-Vaccenic acid
TG(20:1(13Z)/20:0/18:2(9Z,12Z)) + Water => Hydrogen Ion + DG(20:1(13Z)/20:0/0:0) + Linoleic acid
TG(20:1(13Z)/20:0/18:3(6Z,9Z,12Z)) + Water => Hydrogen Ion + DG(20:1(13Z)/20:0/0:0) + γ-Linolenic acid
TG(20:1(13Z)/20:0/18:3(9Z,12Z,15Z)) + Water => Hydrogen Ion + DG(20:1(13Z)/20:0/0:0) + α-Linolenic acid
TG(20:1(13Z)/20:0/20:0) + Water => Hydrogen Ion + DG(20:1(13Z)/20:0/0:0) + Arachidic acid
TG(20:1(13Z)/20:0/20:1(11Z)) + Water => Hydrogen Ion + DG(20:1(13Z)/20:0/0:0) + 11Z-Eicosenoic acid
TG(20:1(13Z)/20:0/20:1(13Z)) + Water => Hydrogen Ion + DG(20:1(13Z)/20:0/0:0) + Paullinic acid
TG(20:1(13Z)/20:0/22:0) + Water => Hydrogen Ion + DG(20:1(13Z)/20:0/0:0) + Behenic acid
TG(20:1(13Z)/20:0/22:1(13Z)) + Water => Hydrogen Ion + DG(20:1(13Z)/20:0/0:0) + Erucic acid
TG(20:1(13Z)/20:1(11Z)/16:0) + Water => Hydrogen Ion + DG(20:1(13Z)/20:1(11Z)/0:0) + Palmitic acid
TG(20:1(13Z)/20:1(11Z)/18:0) + Water => Hydrogen Ion + DG(20:1(13Z)/20:1(11Z)/0:0) + Stearic acid
TG(20:1(13Z)/20:1(11Z)/18:1(9Z)) + Water => Hydrogen Ion + DG(20:1(13Z)/20:1(11Z)/0:0) + Oleic acid
TG(20:1(13Z)/20:1(11Z)/18:1(11Z)) + Water => Hydrogen Ion + DG(20:1(13Z)/20:1(11Z)/0:0) + cis-Vaccenic acid
TG(20:1(13Z)/20:1(11Z)/20:0) + Water => Hydrogen Ion + DG(20:1(13Z)/20:1(11Z)/0:0) + Arachidic acid
TG(20:1(13Z)/20:1(11Z)/20:1(11Z)) + Water => Hydrogen Ion + DG(20:1(13Z)/20:1(11Z)/0:0) + 11Z-Eicosenoic acid
TG(20:1(13Z)/20:1(11Z)/20:1(13Z)) + Water => Hydrogen Ion + DG(20:1(13Z)/20:1(11Z)/0:0) + Paullinic acid
TG(20:1(13Z)/20:1(11Z)/22:0) + Water => Hydrogen Ion + DG(20:1(13Z)/20:1(11Z)/0:0) + Behenic acid
TG(20:1(13Z)/20:1(11Z)/22:1(13Z)) + Water => Hydrogen Ion + DG(20:1(13Z)/20:1(11Z)/0:0) + Erucic acid
TG(20:1(13Z)/20:1(13Z)/16:0) + Water => Hydrogen Ion + DG(20:1(13Z)/20:1(13Z)/0:0) + Palmitic acid
TG(20:1(13Z)/20:1(13Z)/18:0) + Water => Hydrogen Ion + DG(20:1(13Z)/20:1(13Z)/0:0) + Stearic acid
TG(20:1(13Z)/20:1(13Z)/18:1(9Z)) + Water => Hydrogen Ion + DG(20:1(13Z)/20:1(13Z)/0:0) + Oleic acid
TG(20:1(13Z)/20:1(13Z)/18:1(11Z)) + Water => Hydrogen Ion + DG(20:1(13Z)/20:1(13Z)/0:0) + cis-Vaccenic acid
TG(20:1(13Z)/20:1(13Z)/20:0) + Water => Hydrogen Ion + DG(20:1(13Z)/20:1(13Z)/0:0) + Arachidic acid
TG(20:1(13Z)/20:1(13Z)/20:1(11Z)) + Water => Hydrogen Ion + DG(20:1(13Z)/20:1(13Z)/0:0) + 11Z-Eicosenoic acid
TG(20:1(13Z)/20:1(13Z)/20:1(13Z)) + Water => Hydrogen Ion + DG(20:1(13Z)/20:1(13Z)/0:0) + Paullinic acid
TG(20:1(13Z)/20:1(13Z)/22:0) + Water => Hydrogen Ion + DG(20:1(13Z)/20:1(13Z)/0:0) + Behenic acid
TG(20:1(13Z)/20:1(13Z)/22:1(13Z)) + Water => Hydrogen Ion + DG(20:1(13Z)/20:1(13Z)/0:0) + Erucic acid
TG(20:1(13Z)/22:0/16:0) + Water => Hydrogen Ion + DG(20:1(13Z)/22:0/0:0) + Palmitic acid
TG(20:1(13Z)/22:0/18:0) + Water => Hydrogen Ion + DG(20:1(13Z)/22:0/0:0) + Stearic acid
TG(20:1(13Z)/22:0/18:1(9Z)) + Water => Hydrogen Ion + DG(20:1(13Z)/22:0/0:0) + Oleic acid
TG(20:1(13Z)/22:0/18:1(11Z)) + Water => Hydrogen Ion + DG(20:1(13Z)/22:0/0:0) + cis-Vaccenic acid
TG(20:1(13Z)/22:0/18:2(9Z,12Z)) + Water => Hydrogen Ion + DG(20:1(13Z)/22:0/0:0) + Linoleic acid
TG(20:1(13Z)/22:0/18:3(6Z,9Z,12Z)) + Water => Hydrogen Ion + DG(20:1(13Z)/22:0/0:0) + γ-Linolenic acid
TG(20:1(13Z)/22:0/18:3(9Z,12Z,15Z)) + Water => Hydrogen Ion + DG(20:1(13Z)/22:0/0:0) + α-Linolenic acid
TG(20:1(13Z)/22:0/20:0) + Water => Hydrogen Ion + DG(20:1(13Z)/22:0/0:0) + Arachidic acid
TG(20:1(13Z)/22:0/20:1(11Z)) + Water => Hydrogen Ion + DG(20:1(13Z)/22:0/0:0) + 11Z-Eicosenoic acid
TG(20:1(13Z)/22:0/20:1(13Z)) + Water => Hydrogen Ion + DG(20:1(13Z)/22:0/0:0) + Paullinic acid
TG(20:1(13Z)/22:0/22:0) + Water => Hydrogen Ion + DG(20:1(13Z)/22:0/0:0) + Behenic acid
TG(20:1(13Z)/22:0/22:1(13Z)) + Water => Hydrogen Ion + DG(20:1(13Z)/22:0/0:0) + Erucic acid
TG(20:1(13Z)/22:1(13Z)/16:0) + Water => Hydrogen Ion + DG(20:1(13Z)/22:1(13Z)/0:0) + Palmitic acid
TG(20:1(13Z)/22:1(13Z)/18:0) + Water => Hydrogen Ion + DG(20:1(13Z)/22:1(13Z)/0:0) + Stearic acid
TG(20:1(13Z)/22:1(13Z)/18:1(9Z)) + Water => Hydrogen Ion + DG(20:1(13Z)/22:1(13Z)/0:0) + Oleic acid
TG(20:1(13Z)/22:1(13Z)/18:1(11Z)) + Water => Hydrogen Ion + DG(20:1(13Z)/22:1(13Z)/0:0) + cis-Vaccenic acid
TG(20:1(13Z)/22:1(13Z)/18:2(9Z,12Z)) + Water => Hydrogen Ion + DG(20:1(13Z)/22:1(13Z)/0:0) + Linoleic acid
TG(20:1(13Z)/22:1(13Z)/18:3(6Z,9Z,12Z)) + Water => Hydrogen Ion + DG(20:1(13Z)/22:1(13Z)/0:0) + γ-Linolenic acid
TG(20:1(13Z)/22:1(13Z)/18:3(9Z,12Z,15Z)) + Water => Hydrogen Ion + DG(20:1(13Z)/22:1(13Z)/0:0) + α-Linolenic acid
TG(20:1(13Z)/22:1(13Z)/20:0) + Water => Hydrogen Ion + DG(20:1(13Z)/22:1(13Z)/0:0) + Arachidic acid
TG(20:1(13Z)/22:1(13Z)/20:1(11Z)) + Water => Hydrogen Ion + DG(20:1(13Z)/22:1(13Z)/0:0) + 11Z-Eicosenoic acid
TG(20:1(13Z)/22:1(13Z)/20:1(13Z)) + Water => Hydrogen Ion + DG(20:1(13Z)/22:1(13Z)/0:0) + Paullinic acid
TG(20:1(13Z)/22:1(13Z)/22:0) + Water => Hydrogen Ion + DG(20:1(13Z)/22:1(13Z)/0:0) + Behenic acid
TG(20:1(13Z)/22:1(13Z)/22:1(13Z)) + Water => Hydrogen Ion + DG(20:1(13Z)/22:1(13Z)/0:0) + Erucic acid
TG(22:0/16:0/16:0) + Water => Hydrogen Ion + DG(22:0/16:0/0:0) + Palmitic acid
TG(22:0/16:0/18:0) + Water => Hydrogen Ion + DG(22:0/16:0/0:0) + Stearic acid
TG(22:0/16:0/18:1(9Z)) + Water => Hydrogen Ion + DG(22:0/16:0/0:0) + Oleic acid
TG(22:0/16:0/18:1(11Z)) + Water => Hydrogen Ion + DG(22:0/16:0/0:0) + cis-Vaccenic acid
TG(22:0/16:0/18:2(9Z,12Z)) + Water => Hydrogen Ion + DG(22:0/16:0/0:0) + Linoleic acid
TG(22:0/16:0/18:3(6Z,9Z,12Z)) + Water => Hydrogen Ion + DG(22:0/16:0/0:0) + γ-Linolenic acid
TG(22:0/16:0/18:3(9Z,12Z,15Z)) + Water => Hydrogen Ion + DG(22:0/16:0/0:0) + α-Linolenic acid
TG(22:0/16:0/20:0) + Water => Hydrogen Ion + DG(22:0/16:0/0:0) + Arachidic acid
TG(22:0/16:0/20:1(11Z)) + Water => Hydrogen Ion + DG(22:0/16:0/0:0) + 11Z-Eicosenoic acid
TG(22:0/16:0/20:1(13Z)) + Water => Hydrogen Ion + DG(22:0/16:0/0:0) + Paullinic acid
TG(22:0/16:0/22:0) + Water => Hydrogen Ion + DG(22:0/16:0/0:0) + Behenic acid
TG(22:0/16:0/22:1(13Z)) + Water => Hydrogen Ion + DG(22:0/16:0/0:0) + Erucic acid
TG(22:0/18:0/16:0) + Water => Hydrogen Ion + DG(22:0/18:0/0:0) + Palmitic acid
TG(22:0/18:0/18:0) + Water => Hydrogen Ion + DG(22:0/18:0/0:0) + Stearic acid
TG(22:0/18:0/18:1(9Z)) + Water => Hydrogen Ion + DG(22:0/18:0/0:0) + Oleic acid
TG(22:0/18:0/18:1(11Z)) + Water => Hydrogen Ion + DG(22:0/18:0/0:0) + cis-Vaccenic acid
TG(22:0/18:0/18:2(9Z,12Z)) + Water => Hydrogen Ion + DG(22:0/18:0/0:0) + Linoleic acid
TG(22:0/18:0/18:3(6Z,9Z,12Z)) + Water => Hydrogen Ion + DG(22:0/18:0/0:0) + γ-Linolenic acid
TG(22:0/18:0/18:3(9Z,12Z,15Z)) + Water => Hydrogen Ion + DG(22:0/18:0/0:0) + α-Linolenic acid
TG(22:0/18:0/20:0) + Water => Hydrogen Ion + DG(22:0/18:0/0:0) + Arachidic acid
TG(22:0/18:0/20:1(11Z)) + Water => Hydrogen Ion + DG(22:0/18:0/0:0) + 11Z-Eicosenoic acid
TG(22:0/18:0/20:1(13Z)) + Water => Hydrogen Ion + DG(22:0/18:0/0:0) + Paullinic acid
TG(22:0/18:0/22:0) + Water => Hydrogen Ion + DG(22:0/18:0/0:0) + Behenic acid
TG(22:0/18:0/22:1(13Z)) + Water => Hydrogen Ion + DG(22:0/18:0/0:0) + Erucic acid
TG(22:0/18:1(9Z)/16:0) + Water => Hydrogen Ion + DG(22:0/18:1(9Z)/0:0) + Palmitic acid
TG(22:0/18:1(9Z)/18:0) + Water => Hydrogen Ion + DG(22:0/18:1(9Z)/0:0) + Stearic acid
TG(22:0/18:1(9Z)/18:1(9Z)) + Water => Hydrogen Ion + DG(22:0/18:1(9Z)/0:0) + Oleic acid
TG(22:0/18:1(9Z)/18:1(11Z)) + Water => Hydrogen Ion + DG(22:0/18:1(9Z)/0:0) + cis-Vaccenic acid
TG(22:0/18:1(9Z)/18:2(9Z,12Z)) + Water => Hydrogen Ion + DG(22:0/18:1(9Z)/0:0) + Linoleic acid
TG(22:0/18:1(9Z)/18:3(6Z,9Z,12Z)) + Water => Hydrogen Ion + DG(22:0/18:1(9Z)/0:0) + γ-Linolenic acid
TG(22:0/18:1(9Z)/18:3(9Z,12Z,15Z)) + Water => Hydrogen Ion + DG(22:0/18:1(9Z)/0:0) + α-Linolenic acid
TG(22:0/18:1(9Z)/20:0) + Water => Hydrogen Ion + DG(22:0/18:1(9Z)/0:0) + Arachidic acid
TG(22:0/18:1(9Z)/20:1(11Z)) + Water => Hydrogen Ion + DG(22:0/18:1(9Z)/0:0) + 11Z-Eicosenoic acid
TG(22:0/18:1(9Z)/20:1(13Z)) + Water => Hydrogen Ion + DG(22:0/18:1(9Z)/0:0) + Paullinic acid
TG(22:0/18:1(9Z)/22:0) + Water => Hydrogen Ion + DG(22:0/18:1(9Z)/0:0) + Behenic acid
TG(22:0/18:1(9Z)/22:1(13Z)) + Water => Hydrogen Ion + DG(22:0/18:1(9Z)/0:0) + Erucic acid
TG(22:0/18:1(11Z)/16:0) + Water => Hydrogen Ion + DG(22:0/18:1(11Z)/0:0) + Palmitic acid
TG(22:0/18:1(11Z)/18:0) + Water => Hydrogen Ion + DG(22:0/18:1(11Z)/0:0) + Stearic acid
TG(22:0/18:1(11Z)/18:1(9Z)) + Water => Hydrogen Ion + DG(22:0/18:1(11Z)/0:0) + Oleic acid
TG(22:0/18:1(11Z)/18:1(11Z)) + Water => Hydrogen Ion + DG(22:0/18:1(11Z)/0:0) + cis-Vaccenic acid
TG(22:0/18:1(11Z)/18:2(9Z,12Z)) + Water => Hydrogen Ion + DG(22:0/18:1(11Z)/0:0) + Linoleic acid
TG(22:0/18:1(11Z)/18:3(6Z,9Z,12Z)) + Water => Hydrogen Ion + DG(22:0/18:1(11Z)/0:0) + γ-Linolenic acid
TG(22:0/18:1(11Z)/18:3(9Z,12Z,15Z)) + Water => Hydrogen Ion + DG(22:0/18:1(11Z)/0:0) + α-Linolenic acid
TG(22:0/18:1(11Z)/20:0) + Water => Hydrogen Ion + DG(22:0/18:1(11Z)/0:0) + Arachidic acid
TG(22:0/18:1(11Z)/20:1(11Z)) + Water => Hydrogen Ion + DG(22:0/18:1(11Z)/0:0) + 11Z-Eicosenoic acid
TG(22:0/18:1(11Z)/20:1(13Z)) + Water => Hydrogen Ion + DG(22:0/18:1(11Z)/0:0) + Paullinic acid
TG(22:0/18:1(11Z)/22:0) + Water => Hydrogen Ion + DG(22:0/18:1(11Z)/0:0) + Behenic acid
TG(22:0/18:1(11Z)/22:1(13Z)) + Water => Hydrogen Ion + DG(22:0/18:1(11Z)/0:0) + Erucic acid
TG(22:0/18:2(9Z,12Z)/16:0) + Water => Hydrogen Ion + DG(22:0/18:2(9Z,12Z)/0:0) + Palmitic acid
TG(22:0/18:2(9Z,12Z)/18:0) + Water => Hydrogen Ion + DG(22:0/18:2(9Z,12Z)/0:0) + Stearic acid
TG(22:0/18:2(9Z,12Z)/18:1(9Z)) + Water => Hydrogen Ion + DG(22:0/18:2(9Z,12Z)/0:0) + Oleic acid
TG(22:0/18:2(9Z,12Z)/18:1(11Z)) + Water => Hydrogen Ion + DG(22:0/18:2(9Z,12Z)/0:0) + cis-Vaccenic acid
TG(22:0/18:2(9Z,12Z)/18:2(9Z,12Z)) + Water => Hydrogen Ion + DG(22:0/18:2(9Z,12Z)/0:0) + Linoleic acid
TG(22:0/18:2(9Z,12Z)/20:0) + Water => Hydrogen Ion + DG(22:0/18:2(9Z,12Z)/0:0) + Arachidic acid
TG(22:0/18:2(9Z,12Z)/20:1(11Z)) + Water => Hydrogen Ion + DG(22:0/18:2(9Z,12Z)/0:0) + 11Z-Eicosenoic acid
TG(22:0/18:2(9Z,12Z)/20:1(13Z)) + Water => Hydrogen Ion + DG(22:0/18:2(9Z,12Z)/0:0) + Paullinic acid
TG(22:0/18:2(9Z,12Z)/22:0) + Water => Hydrogen Ion + DG(22:0/18:2(9Z,12Z)/0:0) + Behenic acid
TG(22:0/18:2(9Z,12Z)/22:1(13Z)) + Water => Hydrogen Ion + DG(22:0/18:2(9Z,12Z)/0:0) + Erucic acid
TG(22:0/18:3(6Z,9Z,12Z)/16:0) + Water => Hydrogen Ion + DG(22:0/18:3(6Z,9Z,12Z)/0:0) + Palmitic acid
TG(22:0/18:3(6Z,9Z,12Z)/18:0) + Water => Hydrogen Ion + DG(22:0/18:3(6Z,9Z,12Z)/0:0) + Stearic acid
TG(22:0/18:3(6Z,9Z,12Z)/18:1(9Z)) + Water => Hydrogen Ion + DG(22:0/18:3(6Z,9Z,12Z)/0:0) + Oleic acid
TG(22:0/18:3(6Z,9Z,12Z)/18:1(11Z)) + Water => Hydrogen Ion + DG(22:0/18:3(6Z,9Z,12Z)/0:0) + cis-Vaccenic acid
TG(22:0/18:3(6Z,9Z,12Z)/18:2(9Z,12Z)) + Water => Hydrogen Ion + DG(22:0/18:3(6Z,9Z,12Z)/0:0) + Linoleic acid
TG(22:0/18:3(6Z,9Z,12Z)/18:3(6Z,9Z,12Z)) + Water => Hydrogen Ion + DG(22:0/18:3(6Z,9Z,12Z)/0:0) + γ-Linolenic acid
TG(22:0/18:3(6Z,9Z,12Z)/18:3(9Z,12Z,15Z)) + Water => Hydrogen Ion + DG(22:0/18:3(6Z,9Z,12Z)/0:0) + α-Linolenic acid
TG(22:0/18:3(6Z,9Z,12Z)/20:0) + Water => Hydrogen Ion + DG(22:0/18:3(6Z,9Z,12Z)/0:0) + Arachidic acid
TG(22:0/18:3(6Z,9Z,12Z)/20:1(11Z)) + Water => Hydrogen Ion + DG(22:0/18:3(6Z,9Z,12Z)/0:0) + 11Z-Eicosenoic acid
TG(22:0/18:3(6Z,9Z,12Z)/20:1(13Z)) + Water => Hydrogen Ion + DG(22:0/18:3(6Z,9Z,12Z)/0:0) + Paullinic acid
TG(22:0/18:3(6Z,9Z,12Z)/22:0) + Water => Hydrogen Ion + DG(22:0/18:3(6Z,9Z,12Z)/0:0) + Behenic acid

Enzyme or complex: Triacylglycerol lipase (SDP1, UniProt Q9LZA6) (part 7 of 8)